Glycolysis / Gluconeogenesis in an organism or community that the file does not name
Subsystem of lane121s003953_shovill (franciscozorrilla/soil_auxo), a genome-scale metabolic model of an organism or community that the file does not name. It holds 14 reactions and 19 genes.
The model file names no subsystems; reactions are grouped by the subsystem or pathway that their identifiers have in BiGG, VMH, KEGG or MetaCyc, so a group may be only a fragment of its pathway.

1. Alcohol dehydrogenase (ethanol, NADP) (ALCD2y), EC 1.1.1.1, 1.1.1.184, 1.1.1.2, 1.1.1.21, 1.1.1.71
   Ethanol + NADP+ <-> Acetaldehyde + H+ + NADPH  (cytosol)
   Genes: contig00024_26

2. Enolase (ENO), EC 4.2.1.11
   D-Glycerate 2-phosphate <-> H2O + Phosphoenolpyruvate  (cytosol)
   Genes: contig00008_133

3. Pyruvate kinase (PYK), EC 2.7.1.40
   ADP + H+ + Phosphoenolpyruvate -> ATP + Pyruvate  (cytosol)
   Genes: contig00001_497

4. Pyruvate dehydrogenase (PDH), EC 1.2.1.51, 1.2.4.1, 1.8.1.4, 2.3.1.12
   CoA + NAD+ + Pyruvate -> Acetyl-CoA + CO2 + NADH  (cytosol)
   Genes: contig00016_62 and contig00016_63 and contig00016_64 and contig00016_65

5. Glycine-cleavage complex (GCCc), EC 1.8.1.4
   Dihydrolipolprotein H2S2X + NAD+ -> H+ + Lipoylprotein S2X + NADH  (cytosol)
   Genes: contig00001_44

6. Glucose-6-phosphate isomerase (PGI), EC 5.3.1.9
   D-Glucose 6-phosphate <-> D-Fructose 6-phosphate  (cytosol)
   Genes: contig00014_110

7. Phosphofructokinase (PFK), EC 2.7.1.11
   ATP + D-Fructose 6-phosphate -> ADP + D-Fructose 1,6-bisphosphate + H+  (cytosol)
   Genes: contig00001_498

8. Fructose-bisphosphate aldolase (FBA), EC 4.1.2.13
   D-Fructose 1,6-bisphosphate <-> Dihydroxyacetone phosphate + Glyceraldehyde 3-phosphate  (cytosol)
   Genes: contig00014_32

9. Triose-phosphate isomerase (TPI), EC 5.3.1.1
   Dihydroxyacetone phosphate <-> Glyceraldehyde 3-phosphate  (cytosol)
   Genes: contig00008_131

10. Glyceraldehyde-3-phosphate dehydrogenase (GAPD), EC 1.2.1.12, 1.2.1.59
   Glyceraldehyde 3-phosphate + NAD+ + Phosphate <-> 3-Phospho-D-glyceroyl phosphate + H+ + NADH  (cytosol)
   Genes: contig00008_129

11. Glyceraldehyde-3-phosphate dehydrogenase (NAD(P)+) (phosphorylating) (GAPDi_nadp), EC 1.2.1.13, 1.2.1.59
   3-Phospho-D-glyceroyl phosphate + H+ + NADPH -> Glyceraldehyde 3-phosphate + NADP+ + Phosphate  (cytosol)
   Genes: contig00001_476

12. Phosphoglycerate kinase (PGK), EC 2.7.2.3
   3-Phospho-D-glycerate + ATP <-> 3-Phospho-D-glyceroyl phosphate + ADP  (cytosol)
   Genes: contig00008_130

13. Fructose-bisphosphatase (FBP), EC 3.1.3.11
   D-Fructose 1,6-bisphosphate + H2O -> D-Fructose 6-phosphate + Phosphate  (cytosol)
   Genes: contig00014_35

14. Phosphoglycerate mutase (PGM), EC 5.4.2.1, 5.4.2.11, 5.4.2.12
   D-Glycerate 2-phosphate <-> 3-Phospho-D-glycerate  (cytosol)
   Genes: contig00003_226 or contig00003_279 or contig00008_132

Genes: contig00024_26, contig00008_133, contig00014_32, contig00014_35, contig00008_129, contig00001_476, contig00001_44, contig00016_62, contig00016_63, contig00016_64, contig00016_65, contig00001_498, contig00014_110, contig00008_130, contig00003_226, contig00003_279, contig00008_132, contig00001_497, contig00008_131